Path2Models BMID000000141732: genome-scale metabolic model of Pasteurella multocida (strain HN06)
Generated automatically from KEGG and MetaCyc with the SuBliMinaL Toolbox for the Path2Models project (PMID 24180668). The file also holds 835 placeholder transport steps without genes, one for each metabolite, which are not listed.

The model has 865 reactions, 1613 metabolites and 508 genes. Metabolites by compartment: intracellular 791, extracellular 789, biomass 33.
The model assigns no subsystems; reactions are grouped by the KEGG pathway of their KEGG reaction, so a group may be only a fragment of its pathway. Arrows are two-way because the pipeline did not curate directions.

Subsystems (reactions, genes):
- Purine metabolism: 83, 56
- Pyrimidine metabolism: 70, 46
- Fatty acid biosynthesis: 43, 13
- Pyruvate metabolism: 36, 37
- Amino sugar and nucleotide sugar metabolism: 36, 34
- Arginine and proline metabolism: 36, 24
- Glycolysis / Gluconeogenesis: 33, 34
- Phenylalanine, tyrosine and tryptophan biosynthesis: 29, 19
- Ubiquinone and other terpenoid-quinone biosynthesis: 28, 18
- Citrate cycle (TCA cycle): 26, 26
- Alanine, aspartate and glutamate metabolism: 26, 17
- Cysteine and methionine metabolism: 25, 15
- Glycerophospholipid metabolism: 25, 20
- Folate biosynthesis: 25, 16
- Methane metabolism: 24, 30
- One carbon pool by folate: 24, 12
- Valine, leucine and isoleucine biosynthesis: 24, 13
- Carbon fixation pathways in prokaryotes: 23, 39
- Aminoacyl-tRNA biosynthesis: 23, 25
- Pentose phosphate pathway: 21, 24
- Lipopolysaccharide biosynthesis: 21, 18
- Glycine, serine and threonine metabolism: 20, 19
- Carbon fixation in photosynthetic organisms: 19, 20
- Fructose and mannose metabolism: 19, 24
- Reactions with no subsystem: 18, 34
- Tyrosine metabolism: 17, 13
- Biotin metabolism: 17, 12
- Starch and sucrose metabolism: 16, 14
- Nitrogen metabolism: 16, 8
- Porphyrin and chlorophyll metabolism: 15, 14
- Glyoxylate and dicarboxylate metabolism: 14, 15
- Lysine biosynthesis: 14, 12
- Pantothenate and CoA biosynthesis: 14, 13
- Terpenoid backbone biosynthesis: 14, 10
- Peptidoglycan biosynthesis: 13, 9
- Pentose and glucuronate interconversions: 12, 12
- Galactose metabolism: 11, 6
- Valine, leucine and isoleucine degradation: 10, 7
- Propanoate metabolism: 10, 12
- Ascorbate and aldarate metabolism: 10, 10
- Histidine metabolism: 10, 9
- Thiamine metabolism: 10, 8
- Vitamin B6 metabolism: 10, 6
- Glutathione metabolism: 9, 11
- Selenocompound metabolism: 9, 8
- Riboflavin metabolism: 9, 6
- Nicotinate and nicotinamide metabolism: 9, 10
- Biosynthesis of unsaturated fatty acids: 8, 8
- Glycerolipid metabolism: 8, 9
- Butanoate metabolism: 7, 14
- D-Glutamine and D-glutamate metabolism: 6, 5
- Sulfur metabolism: 5, 4
- C5-Branched dibasic acid metabolism: 5, 9
- Phenylalanine metabolism: 5, 3
- Inositol phosphate metabolism: 4, 3
- Taurine and hypotaurine metabolism: 4, 4
- Ether lipid metabolism: 4, 1
- Lipoic acid metabolism: 4, 2
- Cyanoamino acid metabolism: 3, 2
- Glucosinolate biosynthesis: 3, 2
- Tryptophan metabolism: 3, 3
- Fatty acid degradation: 2, 3
- Lysine degradation: 2, 2
- Novobiocin biosynthesis: 2, 3
- Isoquinoline alkaloid biosynthesis: 2, 2
- Tropane, piperidine and pyridine alkaloid biosynthesis: 2, 2
- D-Alanine metabolism: 2, 2
- Streptomycin biosynthesis: 2, 2
- alpha-Linolenic acid metabolism: 2, 1
- Chloroalkane and chloroalkene degradation: 2, 1
- Naphthalene degradation: 2, 1
- Biosynthesis of siderophore group nonribosomal peptides: 1, 1
- Benzoxazinoid biosynthesis: 1, 1
- Polyketide sugar unit biosynthesis: 1, 1
- Biosynthesis of vancomycin group antibiotics: 1, 1
- Benzoate degradation: 1, 1
- Dioxin degradation: 1, 1
- Xylene degradation: 1, 1
- Tetracycline biosynthesis: 1, 4
- Aflatoxin biosynthesis: 1, 4
- Fatty acid elongation: 1, 4
- Linoleic acid metabolism: 1, 1
- Arachidonic acid metabolism: 1, 1
- Zeatin biosynthesis: 1, 1
- Biosynthesis of ansamycins: 1, 2
- Phosphonate and phosphinate metabolism: 1, 1
- Caprolactam degradation: 1, 1
- Toluene degradation: 1, 1
- Aminobenzoate degradation: 1, 1

Biomass reaction BIOMASS_REACTION: glycine + L-tyrosine zwitterion + L-aspartate(1-) + L-lysinium(1+) + L-threonine zwitterion + L-isoleucine zwitterion + L-leucine zwitterion + L-valine zwitterion + L-argininium(1+) + L-asparagine zwitterion + glutamate(1-) + L-glutamine zwitterion + L-proline + L-histidine zwitterion + L-alanine zwitterion + L-serine + L-cysteine zwitterion + L-methionine zwitterion + L-phenylalanine + L-tryptophan zwitterion + AMP + GMP(3-) + CMP + UMP(2-) + dAMP + dGMP(2-) + dCMP(2-) + dTMP + glycogen + ATP => ADP + phosphate + biomass